# Metabolic pathways - Streptococcus pyogenes MGAS15252 (serotype M59) (part 1 of 4)
KEGG pathway stg01100
Organism: Streptococcus pyogenes MGAS15252 (serotype M59) (Prokaryotes > Bacteria > Bacilli > Streptococcus)
Derived from the reference map by orthology, which does not show that the pathway is active here.
Class: Pathway map

Fatty acid biosynthesis, elongation (module M00083, complete in this genome):
Step 1: Acetyl-[acyl-carrier protein] + Malonyl-[acyl-carrier protein] <=> Acetoacetyl-[acp]. Acetyl-[acyl-carrier protein] + Malonyl-[acyl-carrier protein] <=> Acetoacetyl-[acp] + CO2 + Acyl-carrier protein (R04355, EC 2.3.1.179). Catalysed by 3-oxoacyl-[acyl-carrier-protein] synthase II: fabF (MGAS15252_1335).
Step 2: Acetoacetyl-[acp] <=> (3R)-3-Hydroxybutanoyl-[acyl-carrier protein]. (3R)-3-Hydroxybutanoyl-[acyl-carrier protein] + NADP+ <=> Acetoacetyl-[acp] + NADPH + H+ (R04533, EC 1.1.1.100). Catalysed by 3-oxoacyl-[acyl-carrier protein] reductase: MGAS15252_0392, fabG (MGAS15252_1336).
Step 3: (3R)-3-Hydroxybutanoyl-[acyl-carrier protein] <=> But-2-enoyl-[acyl-carrier protein]. (3R)-3-Hydroxybutanoyl-[acyl-carrier protein] <=> But-2-enoyl-[acyl-carrier protein] + H2O (R04428, EC 4.2.1.59). Catalysed by 3-hydroxyacyl-[acyl-carrier-protein] dehydratase: fabZ (MGAS15252_1333).
Step 4: But-2-enoyl-[acyl-carrier protein] <=> Butyryl-[acp]. Butyryl-[acp] + NAD+ <=> But-2-enoyl-[acyl-carrier protein] + NADH + H+ (R04429, EC 1.3.1.9). Catalysed by enoyl-[acyl-carrier protein] reductase II: fabK (MGAS15252_1338).
Step 5: Butyryl-[acp] + Malonyl-[acyl-carrier protein] <=> 3-Oxohexanoyl-[acp]. Butyryl-[acp] + Malonyl-[acyl-carrier protein] <=> 3-Oxohexanoyl-[acp] + CO2 + Acyl-carrier protein (R04952, EC 2.3.1.179). Catalysed by 3-oxoacyl-[acyl-carrier-protein] synthase II: fabF.
Step 6: 3-Oxohexanoyl-[acp] <=> (3R)-3-Hydroxyhexanoyl-[acyl-carrier protein]. (3R)-3-Hydroxyhexanoyl-[acyl-carrier protein] + NADP+ <=> 3-Oxohexanoyl-[acp] + NADPH + H+ (R04953, EC 1.1.1.100). Catalysed by 3-oxoacyl-[acyl-carrier protein] reductase: MGAS15252_0392, fabG.
Step 7: (3R)-3-Hydroxyhexanoyl-[acyl-carrier protein] <=> trans-Hex-2-enoyl-[acp]. (3R)-3-Hydroxyhexanoyl-[acyl-carrier protein] <=> trans-Hex-2-enoyl-[acp] + H2O (R04954, EC 4.2.1.59). Catalysed by 3-hydroxyacyl-[acyl-carrier-protein] dehydratase: fabZ.
Step 8: trans-Hex-2-enoyl-[acp] <=> Hexanoyl-[acp]. Hexanoyl-[acp] + NAD+ <=> trans-Hex-2-enoyl-[acp] + NADH + H+ (R04955, EC 1.3.1.9). Catalysed by enoyl-[acyl-carrier protein] reductase II: fabK.
Step 9: Hexanoyl-[acp] + Malonyl-[acyl-carrier protein] <=> 3-Oxooctanoyl-[acp]. Hexanoyl-[acp] + Malonyl-[acyl-carrier protein] <=> 3-Oxooctanoyl-[acp] + CO2 + Acyl-carrier protein (R04957, EC 2.3.1.179). Catalysed by 3-oxoacyl-[acyl-carrier-protein] synthase II: fabF.
Step 10: 3-Oxooctanoyl-[acp] <=> (3R)-3-Hydroxyoctanoyl-[acyl-carrier protein]. (3R)-3-Hydroxyoctanoyl-[acyl-carrier protein] + NADP+ <=> 3-Oxooctanoyl-[acp] + NADPH + H+ (R04536, EC 1.1.1.100). Catalysed by 3-oxoacyl-[acyl-carrier protein] reductase: MGAS15252_0392, fabG.
Step 11: (3R)-3-Hydroxyoctanoyl-[acyl-carrier protein] <=> trans-Oct-2-enoyl-[acp]. (3R)-3-Hydroxyoctanoyl-[acyl-carrier protein] <=> trans-Oct-2-enoyl-[acp] + H2O (R04537, EC 4.2.1.59). Catalysed by 3-hydroxyacyl-[acyl-carrier-protein] dehydratase: fabZ.
Step 12: trans-Oct-2-enoyl-[acp] <=> Octanoyl-[acp]. Octanoyl-[acp] + NAD+ <=> trans-Oct-2-enoyl-[acp] + NADH + H+ (R04958, EC 1.3.1.9). Catalysed by enoyl-[acyl-carrier protein] reductase II: fabK.
Step 13: Octanoyl-[acp] + Malonyl-[acyl-carrier protein] <=> 3-Oxodecanoyl-[acp]. Octanoyl-[acp] + Malonyl-[acyl-carrier protein] <=> 3-Oxodecanoyl-[acp] + CO2 + Acyl-carrier protein (R04960, EC 2.3.1.179). Catalysed by 3-oxoacyl-[acyl-carrier-protein] synthase II: fabF.
Step 14: 3-Oxodecanoyl-[acp] <=> (3R)-3-Hydroxydecanoyl-[acyl-carrier protein]. (3R)-3-Hydroxydecanoyl-[acyl-carrier protein] + NADP+ <=> 3-Oxodecanoyl-[acp] + NADPH (R04534, EC 1.1.1.100). Catalysed by 3-oxoacyl-[acyl-carrier protein] reductase: MGAS15252_0392, fabG.
Step 15: (3R)-3-Hydroxydecanoyl-[acyl-carrier protein] <=> trans-Dec-2-enoyl-[acp]. (3R)-3-Hydroxydecanoyl-[acyl-carrier protein] <=> trans-Dec-2-enoyl-[acp] + H2O (R04535, EC 4.2.1.59). Catalysed by 3-hydroxyacyl-[acyl-carrier-protein] dehydratase: fabZ.
Step 16: trans-Dec-2-enoyl-[acp] <=> Decanoyl-[acp]. Decanoyl-[acp] + NAD+ <=> trans-Dec-2-enoyl-[acp] + NADH + H+ (R04961, EC 1.3.1.9). Catalysed by enoyl-[acyl-carrier protein] reductase II: fabK.
Step 17: Decanoyl-[acp] + Malonyl-[acyl-carrier protein] <=> 3-Oxododecanoyl-[acp]. Decanoyl-[acp] + Malonyl-[acyl-carrier protein] <=> 3-Oxododecanoyl-[acp] + CO2 + Acyl-carrier protein (R04963, EC 2.3.1.179). Catalysed by 3-oxoacyl-[acyl-carrier-protein] synthase II: fabF.
Step 18: 3-Oxododecanoyl-[acp] <=> (3R)-3-Hydroxydodecanoyl-[acyl-carrier protein]. (3R)-3-Hydroxydodecanoyl-[acyl-carrier protein] + NADP+ <=> 3-Oxododecanoyl-[acp] + NADPH + H+ (R04964, EC 1.1.1.100). Catalysed by 3-oxoacyl-[acyl-carrier protein] reductase: MGAS15252_0392, fabG.
Step 19: (3R)-3-Hydroxydodecanoyl-[acyl-carrier protein] <=> trans-Dodec-2-enoyl-[acp]. (3R)-3-Hydroxydodecanoyl-[acyl-carrier protein] <=> trans-Dodec-2-enoyl-[acp] + H2O (R04965, EC 4.2.1.59). Catalysed by 3-hydroxyacyl-[acyl-carrier-protein] dehydratase: fabZ.
Step 20: trans-Dodec-2-enoyl-[acp] <=> Dodecanoyl-[acyl-carrier protein]. Dodecanoyl-[acyl-carrier protein] + NAD+ <=> trans-Dodec-2-enoyl-[acp] + NADH + H+ (R04724, EC 1.3.1.9). Catalysed by enoyl-[acyl-carrier protein] reductase II: fabK.
Step 21: Dodecanoyl-[acyl-carrier protein] + Malonyl-[acyl-carrier protein] <=> 3-Oxotetradecanoyl-[acp]. Dodecanoyl-[acyl-carrier protein] + Malonyl-[acyl-carrier protein] <=> 3-Oxotetradecanoyl-[acp] + CO2 + Acyl-carrier protein (R04726, EC 2.3.1.179). Catalysed by 3-oxoacyl-[acyl-carrier-protein] synthase II: fabF.
Step 22: 3-Oxotetradecanoyl-[acp] <=> (3R)-3-Hydroxytetradecanoyl-[acyl-carrier protein]. (3R)-3-Hydroxytetradecanoyl-[acyl-carrier protein] + NADP+ <=> 3-Oxotetradecanoyl-[acp] + NADPH + H+ (R04566, EC 1.1.1.100). Catalysed by 3-oxoacyl-[acyl-carrier protein] reductase: MGAS15252_0392, fabG.
Step 23: (3R)-3-Hydroxytetradecanoyl-[acyl-carrier protein] <=> trans-Tetradec-2-enoyl-[acp]. (3R)-3-Hydroxytetradecanoyl-[acyl-carrier protein] <=> trans-Tetradec-2-enoyl-[acp] + H2O (R04568, EC 4.2.1.59). Catalysed by 3-hydroxyacyl-[acyl-carrier-protein] dehydratase: fabZ.
Step 24: trans-Tetradec-2-enoyl-[acp] <=> Tetradecanoyl-[acp]. Tetradecanoyl-[acp] + NAD+ <=> trans-Tetradec-2-enoyl-[acp] + NADH + H+ (R04966, EC 1.3.1.9). Catalysed by enoyl-[acyl-carrier protein] reductase II: fabK.
Step 25: Tetradecanoyl-[acp] + Malonyl-[acyl-carrier protein] <=> 3-Oxohexadecanoyl-[acp]. Tetradecanoyl-[acp] + Malonyl-[acyl-carrier protein] <=> 3-Oxohexadecanoyl-[acp] + CO2 + Acyl-carrier protein (R04968, EC 2.3.1.179). Catalysed by 3-oxoacyl-[acyl-carrier-protein] synthase II: fabF.
Step 26: 3-Oxohexadecanoyl-[acp] <=> (3R)-3-Hydroxypalmitoyl-[acyl-carrier protein]. (3R)-3-Hydroxypalmitoyl-[acyl-carrier protein] + NADP+ <=> 3-Oxohexadecanoyl-[acp] + NADPH + H+ (R04543, EC 1.1.1.100). Catalysed by 3-oxoacyl-[acyl-carrier protein] reductase: MGAS15252_0392, fabG.
Step 27: (3R)-3-Hydroxypalmitoyl-[acyl-carrier protein] <=> trans-Hexadec-2-enoyl-[acp]. (3R)-3-Hydroxypalmitoyl-[acyl-carrier protein] <=> trans-Hexadec-2-enoyl-[acp] + H2O (R04544, EC 4.2.1.59). Catalysed by 3-hydroxyacyl-[acyl-carrier-protein] dehydratase: fabZ.
Step 28: trans-Hexadec-2-enoyl-[acp] <=> Hexadecanoyl-[acp]. Hexadecanoyl-[acp] + NAD+ <=> trans-Hexadec-2-enoyl-[acp] + NADH + H+ (R04969, EC 1.3.1.9). Catalysed by enoyl-[acyl-carrier protein] reductase II: fabK.

De novo purine biosynthesis, PRPP + glutamine => IMP (module M00048, complete in this genome):
Step 1: 5-Phospho-alpha-D-ribose 1-diphosphate + L-Glutamine <=> 5-Phosphoribosylamine. 5-Phosphoribosylamine + Diphosphate + L-Glutamate <=> L-Glutamine + 5-Phospho-alpha-D-ribose 1-diphosphate + H2O (R01072, EC 2.4.2.14). Catalysed by amidophosphoribosyltransferase: purF (MGAS15252_0045).
Step 2: 5-Phosphoribosylamine <=> 5'-Phosphoribosylglycinamide. ATP + 5-Phosphoribosylamine + Glycine <=> ADP + Orthophosphate + 5'-Phosphoribosylglycinamide (R04144, EC 6.3.4.13). Catalysed by phosphoribosylamine---glycine ligase: purD (MGAS15252_0050).
Step 3: 5'-Phosphoribosylglycinamide <=> 5'-Phosphoribosyl-N-formylglycinamide. 10-Formyltetrahydrofolate + 5'-Phosphoribosylglycinamide <=> Tetrahydrofolate + 5'-Phosphoribosyl-N-formylglycinamide (R04325, EC 2.1.2.2). Catalysed by phosphoribosylglycinamide formyltransferase 1: purN (MGAS15252_0047).
Step 4: 5'-Phosphoribosyl-N-formylglycinamide <=> 2-(Formamido)-N1-(5'-phosphoribosyl)acetamidine. ATP + 5'-Phosphoribosyl-N-formylglycinamide + L-Glutamine + H2O <=> ADP + Orthophosphate + 2-(Formamido)-N1-(5'-phosphoribosyl)acetamidine + L-Glutamate (R04463, EC 6.3.5.3). Catalysed by phosphoribosylformylglycinamidine synthase: purL (MGAS15252_0044).
Step 5: 2-(Formamido)-N1-(5'-phosphoribosyl)acetamidine <=> Aminoimidazole ribotide. ATP + 2-(Formamido)-N1-(5'-phosphoribosyl)acetamidine <=> ADP + Orthophosphate + Aminoimidazole ribotide (R04208, EC 6.3.3.1). Catalysed by phosphoribosylformylglycinamidine cyclo-ligase: purM (MGAS15252_0046).
Step 6: Aminoimidazole ribotide <=> 5-Carboxyamino-1-(5-phospho-D-ribosyl)imidazole. ATP + Aminoimidazole ribotide + HCO3- <=> ADP + Orthophosphate + 5-Carboxyamino-1-(5-phospho-D-ribosyl)imidazole (R07404, EC 6.3.4.18). Catalysed by 5-(carboxyamino)imidazole ribonucleotide synthase: purK (MGAS15252_0052).
Step 7: 5-Carboxyamino-1-(5-phospho-D-ribosyl)imidazole <=> 1-(5-Phospho-D-ribosyl)-5-amino-4-imidazolecarboxylate (R07405, EC 5.4.99.18). Catalysed by 5-(carboxyamino)imidazole ribonucleotide mutase: purE (MGAS15252_0051).
Step 8: 1-(5-Phospho-D-ribosyl)-5-amino-4-imidazolecarboxylate <=> 1-(5'-Phosphoribosyl)-5-amino-4-(N-succinocarboxamide)-imidazole. ATP + 1-(5-Phospho-D-ribosyl)-5-amino-4-imidazolecarboxylate + L-Aspartate <=> ADP + Orthophosphate + 1-(5'-Phosphoribosyl)-5-amino-4-(N-succinocarboxamide)-imidazole (R04591, EC 6.3.2.6). Catalysed by phosphoribosylaminoimidazole-succinocarboxamide synthase: purC (MGAS15252_0043).
Step 9: 1-(5'-Phosphoribosyl)-5-amino-4-(N-succinocarboxamide)-imidazole <=> 1-(5'-Phosphoribosyl)-5-amino-4-imidazolecarboxamide. 1-(5'-Phosphoribosyl)-5-amino-4-(N-succinocarboxamide)-imidazole <=> Fumarate + 1-(5'-Phosphoribosyl)-5-amino-4-imidazolecarboxamide (R04559, EC 4.3.2.2). Catalysed by adenylosuccinate lyase: purB (MGAS15252_0054).
Step 10: 1-(5'-Phosphoribosyl)-5-amino-4-imidazolecarboxamide <=> 1-(5'-Phosphoribosyl)-5-formamido-4-imidazolecarboxamide. 10-Formyltetrahydrofolate + 1-(5'-Phosphoribosyl)-5-amino-4-imidazolecarboxamide <=> Tetrahydrofolate + 1-(5'-Phosphoribosyl)-5-formamido-4-imidazolecarboxamide (R04560, EC 2.1.2.3). Catalysed by phosphoribosylaminoimidazolecarboxamide formyltransferase / IMP cyclohydrolase: purH (MGAS15252_0048).
Step 11: 1-(5'-Phosphoribosyl)-5-formamido-4-imidazolecarboxamide <=> IMP. IMP + H2O <=> 1-(5'-Phosphoribosyl)-5-formamido-4-imidazolecarboxamide (R01127, EC 3.5.4.10). Catalysed by phosphoribosylaminoimidazolecarboxamide formyltransferase / IMP cyclohydrolase: purH.

Glycolysis (Embden-Meyerhof pathway), glucose => pyruvate (module M00001, complete in this genome):
Step 1: alpha-D-Glucose <=> alpha-D-Glucose 6-phosphate. ATP + alpha-D-Glucose <=> ADP + alpha-D-Glucose 6-phosphate (R01786, EC 2.7.1.2). Catalysed by glucokinase: MGAS15252_1141.
Step 2: alpha-D-Glucose 6-phosphate <=> D-Fructose 6-phosphate (R13199, EC 5.3.1.9). Catalysed by glucose-6-phosphate isomerase: pgi (MGAS15252_0216).
Step 3: D-Fructose 6-phosphate <=> D-Fructose 1,6-bisphosphate. ATP + D-Fructose 6-phosphate <=> ADP + D-Fructose 1,6-bisphosphate (R00756, EC 2.7.1.11). Catalysed by 6-phosphofructokinase 1: pfkA (MGAS15252_0991).
Step 4: D-Fructose 1,6-bisphosphate <=> Glycerone phosphate + D-Glyceraldehyde 3-phosphate (R01068, EC 4.1.2.13). Catalysed by fructose-bisphosphate aldolase, class II: fba (MGAS15252_1451).
Step 5: Glycerone phosphate <=> D-Glyceraldehyde 3-phosphate. D-Glyceraldehyde 3-phosphate <=> Glycerone phosphate (R01015, EC 5.3.1.1). Catalysed by triosephosphate isomerase (TIM): tpiA (MGAS15252_0535).
Step 6: D-Glyceraldehyde 3-phosphate <=> 3-Phospho-D-glyceroyl phosphate. D-Glyceraldehyde 3-phosphate + Orthophosphate + NAD+ <=> 3-Phospho-D-glyceroyl phosphate + NADH + H+ (R01061, EC 1.2.1.12). Catalysed by glyceraldehyde 3-phosphate dehydrogenase (phosphorylating): plr (MGAS15252_0260).
Step 7: 3-Phospho-D-glyceroyl phosphate <=> 3-Phospho-D-glycerate. ATP + 3-Phospho-D-glycerate <=> ADP + 3-Phospho-D-glyceroyl phosphate (R01512, EC 2.7.2.3). Catalysed by phosphoglycerate kinase: pgk (MGAS15252_1445).
Step 8: 3-Phospho-D-glycerate <=> 2-Phospho-D-glycerate. 2-Phospho-D-glycerate <=> 3-Phospho-D-glycerate (R01518, EC 5.4.2.11). Catalysed by 2,3-bisphosphoglycerate-dependent phosphoglycerate mutase: gpmA (MGAS15252_1103).
Step 9: 2-Phospho-D-glycerate <=> Phosphoenolpyruvate. 2-Phospho-D-glycerate <=> Phosphoenolpyruvate + H2O (R00658, EC 4.2.1.11). Catalysed by enolase 1/2/3: eno (MGAS15252_0584).
Step 10: Phosphoenolpyruvate <=> Pyruvate. ATP + Pyruvate <=> ADP + Phosphoenolpyruvate (R00200, EC 2.7.1.40). Catalysed by pyruvate kinase: pyk (MGAS15252_0990).

Shikimate pathway, phosphoenolpyruvate + erythrose-4P => chorismate (module M00022, complete in this genome):
Step 1: Phosphoenolpyruvate + D-Erythrose 4-phosphate <=> 2-Dehydro-3-deoxy-D-arabino-heptonate 7-phosphate. Phosphoenolpyruvate + D-Erythrose 4-phosphate + H2O <=> 2-Dehydro-3-deoxy-D-arabino-heptonate 7-phosphate + Orthophosphate (R01826, EC 2.5.1.54). Catalysed by 3-deoxy-7-phosphoheptulonate synthase: aroA.2 (MGAS15252_1182).
Step 2: 2-Dehydro-3-deoxy-D-arabino-heptonate 7-phosphate <=> 3-Dehydroquinate. 2-Dehydro-3-deoxy-D-arabino-heptonate 7-phosphate <=> 3-Dehydroquinate + Orthophosphate (R03083, EC 4.2.3.4). Catalysed by 3-dehydroquinate synthase: aroB (MGAS15252_1183).
Step 3: 3-Dehydroquinate <=> 3-Dehydroshikimate. 3-Dehydroquinate <=> 3-Dehydroshikimate + H2O (R03084, EC 4.2.1.10). Catalysed by 3-dehydroquinate dehydratase I: aroD (MGAS15252_0652).
Step 4: 3-Dehydroshikimate <=> Shikimate. Shikimate + NADP+ <=> 3-Dehydroshikimate + NADPH + H+ (R02413, EC 1.1.1.25). Catalysed by shikimate dehydrogenase: aroE.1 (MGAS15252_0470).
Step 5: Shikimate <=> Shikimate 3-phosphate. ATP + Shikimate <=> ADP + Shikimate 3-phosphate (R02412, EC 2.7.1.71). Catalysed by shikimate kinase: aroK (MGAS15252_1039).
Step 6: Shikimate 3-phosphate <=> 5-O-(1-Carboxyvinyl)-3-phosphoshikimate. Phosphoenolpyruvate + Shikimate 3-phosphate <=> Orthophosphate + 5-O-(1-Carboxyvinyl)-3-phosphoshikimate (R03460, EC 2.5.1.19). Catalysed by 3-phosphoshikimate 1-carboxyvinyltransferase: aroA.1 (MGAS15252_1040).
Step 7: 5-O-(1-Carboxyvinyl)-3-phosphoshikimate <=> Chorismate. 5-O-(1-Carboxyvinyl)-3-phosphoshikimate <=> Chorismate + Orthophosphate (R01714, EC 4.2.3.5). Catalysed by chorismate synthase: aroC (MGAS15252_0653).

UDP-MurNAc biosynthesis, Fru-6P => UDP-MurNAc (module M00995, complete in this genome):
Step 1: D-Fructose 6-phosphate <=> D-Glucosamine 6-phosphate. L-Glutamine + D-Fructose 6-phosphate <=> L-Glutamate + D-Glucosamine 6-phosphate (R00768, EC 2.6.1.16). Catalysed by glutamine---fructose-6-phosphate transaminase (isomerizing): glmS (MGAS15252_0987).
Step 2: D-Glucosamine 6-phosphate <=> alpha-D-Glucosamine 1-phosphate. alpha-D-Glucosamine 1-phosphate <=> D-Glucosamine 6-phosphate (R02060, EC 5.4.2.10). Catalysed by phosphoglucosamine mutase: glmM (MGAS15252_0790).
Step 3: alpha-D-Glucosamine 1-phosphate <=> N-Acetyl-alpha-D-glucosamine 1-phosphate. Acetyl-CoA + alpha-D-Glucosamine 1-phosphate <=> CoA + N-Acetyl-alpha-D-glucosamine 1-phosphate (R05332, EC 2.3.1.157). Catalysed by bifunctional UDP-N-acetylglucosamine pyrophosphorylase / glucosamine-1-phosphate N-acetyltransferase: glmU (MGAS15252_0395).
Step 4: N-Acetyl-alpha-D-glucosamine 1-phosphate <=> UDP-N-acetyl-alpha-D-glucosamine. UTP + N-Acetyl-alpha-D-glucosamine 1-phosphate <=> Diphosphate + UDP-N-acetyl-alpha-D-glucosamine (R00416, EC 2.7.7.23). Catalysed by bifunctional UDP-N-acetylglucosamine pyrophosphorylase / glucosamine-1-phosphate N-acetyltransferase: glmU.
Step 5: UDP-N-acetyl-alpha-D-glucosamine <=> UDP-N-acetyl-3-(1-carboxyvinyl)-D-glucosamine. Phosphoenolpyruvate + UDP-N-acetyl-alpha-D-glucosamine <=> UDP-N-acetyl-3-(1-carboxyvinyl)-D-glucosamine + Orthophosphate (R00660, EC 2.5.1.7). Catalysed by UDP-N-acetylglucosamine 1-carboxyvinyltransferase: murA.1 (MGAS15252_0612), murA.2 (MGAS15252_1046).
Step 6: UDP-N-acetyl-3-(1-carboxyvinyl)-D-glucosamine <=> UDP-N-acetylmuramate. UDP-N-acetylmuramate + NAD+ <=> UDP-N-acetyl-3-(1-carboxyvinyl)-D-glucosamine + NADH + H+ (R03191, EC 1.3.1.98). Catalysed by UDP-N-acetylmuramate dehydrogenase: murB (MGAS15252_0827). Alternatively: UDP-N-acetylmuramate + NADP+ <=> UDP-N-acetyl-3-(1-carboxyvinyl)-D-glucosamine + NADPH + H+ (R03192, EC 1.3.1.98). Catalysed by UDP-N-acetylmuramate dehydrogenase: murB.

Histidine degradation, histidine => N-formiminoglutamate => glutamate (module M00045, complete in this genome):
Step 1: L-Histidine <=> Urocanate. L-Histidine <=> Urocanate + Ammonia (R01168, EC 4.3.1.3). Catalysed by histidine ammonia-lyase: hutH (MGAS15252_1621).
Step 2: Urocanate <=> 4-Imidazolone-5-propanoate. 4-Imidazolone-5-propanoate <=> Urocanate + H2O (R02914, EC 4.2.1.49). Catalysed by urocanate hydratase: hutU (MGAS15252_1615).
Step 3: 4-Imidazolone-5-propanoate <=> N-Formimino-L-glutamate. 4-Imidazolone-5-propanoate + H2O <=> N-Formimino-L-glutamate (R02288, EC 3.5.2.7). Catalysed by imidazolonepropionase: hutI (MGAS15252_1614).
Step 4: N-Formimino-L-glutamate <=> N-Formyl-L-glutamate. Reaction R02286. No gene is listed for this step.
Step 5: N-Formyl-L-glutamate <=> L-Glutamate. Reaction R00525. No gene is listed for this step.
Alternative to steps 4-5: N-Formimino-L-glutamate <=> L-Glutamate. N-Formimino-L-glutamate + H2O <=> L-Glutamate + Formamide (R02285, EC 3.5.3.8). Catalysed by formiminoglutamase: hutG (MGAS15252_1622). Alternatively: 5-Formiminotetrahydrofolate + L-Glutamate <=> Tetrahydrofolate + N-Formimino-L-glutamate (R02287, EC 2.1.2.5). Catalysed by glutamate formiminotransferase / 5-formyltetrahydrofolate cyclo-ligase: fctD (MGAS15252_1616).

Pentose phosphate pathway, non-oxidative phase, fructose-6P => ribose-5P (module M00007, complete in this genome):
Step 1: D-Fructose 6-phosphate + D-Glyceraldehyde 3-phosphate <=> D-Erythrose 4-phosphate + D-Xylulose 5-phosphate (R01067, EC 2.2.1.1). Catalysed by transketolase: tkt (MGAS15252_1272).
Step 2: D-Erythrose 4-phosphate + D-Fructose 6-phosphate <=> Sedoheptulose 7-phosphate + D-Glyceraldehyde 3-phosphate. Sedoheptulose 7-phosphate + D-Glyceraldehyde 3-phosphate <=> D-Erythrose 4-phosphate + D-Fructose 6-phosphate (R08575, EC 2.2.1.2). Catalysed by transaldolase: MGAS15252_1273, MGAS15252_1508.
Step 3: Sedoheptulose 7-phosphate + D-Glyceraldehyde 3-phosphate <=> D-Ribose 5-phosphate + D-Xylulose 5-phosphate (R01641, EC 2.2.1.1). Catalysed by transketolase: tkt.
Step 4: D-Xylulose 5-phosphate <=> D-Ribulose 5-phosphate. D-Ribulose 5-phosphate <=> D-Xylulose 5-phosphate (R01529, EC 5.1.3.1). Catalysed by ribulose-phosphate 3-epimerase: rpe (MGAS15252_0251).
Step 5: D-Ribulose 5-phosphate <=> D-Ribose 5-phosphate. D-Ribose 5-phosphate <=> D-Ribulose 5-phosphate (R01056, EC 5.3.1.6). Catalysed by ribose 5-phosphate isomerase A: rpiA (MGAS15252_0720).

Ascorbate degradation, ascorbate => D-xylulose-5P (module M00550, complete in this genome):
Step 1: Ascorbate <=> L-Ascorbate 6-phosphate. Protein N(pi)-phospho-L-histidine + Ascorbate <=> Protein histidine + L-Ascorbate 6-phosphate (R07671, EC 2.7.1.194). Catalysed by ascorbate PTS system EIIA or EIIAB component: sgaA (MGAS15252_0186), bglG (MGAS15252_1511); ascorbate PTS system EIIB component: sgaB.1 (MGAS15252_0185), sgaB.2 (MGAS15252_1510); ascorbate PTS system EIIC component: sgaT.1 (MGAS15252_0184), sgaT.2 (MGAS15252_1509).
Step 2: L-Ascorbate 6-phosphate <=> 3-Dehydro-L-gulonate 6-phosphate. L-Ascorbate 6-phosphate + H2O <=> 3-Dehydro-L-gulonate 6-phosphate (R07677, EC 3.1.1.-). Catalysed by L-ascorbate 6-phosphate lactonase: ulaG (MGAS15252_0192).
Step 3: 3-Dehydro-L-gulonate 6-phosphate <=> L-Xylulose 5-phosphate. 3-Dehydro-L-gulonate 6-phosphate + H+ <=> L-Xylulose 5-phosphate + CO2 (R07125, EC 4.1.1.85). Catalysed by 3-dehydro-L-gulonate-6-phosphate decarboxylase: ulaD (MGAS15252_0187).
Step 4: L-Xylulose 5-phosphate <=> L-Ribulose 5-phosphate. L-Ribulose 5-phosphate <=> L-Xylulose 5-phosphate (R03244, EC 5.1.3.22). Catalysed by L-ribulose-5-phosphate 3-epimerase: MGAS15252_0188.
Step 5: L-Ribulose 5-phosphate <=> D-Xylulose 5-phosphate (R05850, EC 5.1.3.4). Catalysed by L-ribulose-5-phosphate 4-epimerase: araD (MGAS15252_0189).

C1-unit interconversion, prokaryotes (module M00140, complete in this genome):
Step 1: Tetrahydrofolate <=> 5,10-Methylenetetrahydrofolate. 5,10-Methylenetetrahydrofolate + Glycine + H2O <=> Tetrahydrofolate + L-Serine (R00945, EC 2.1.2.1). Catalysed by glycine hydroxymethyltransferase: glyA (MGAS15252_0867).
Step 2: 5,10-Methylenetetrahydrofolate <=> 5,10-Methenyltetrahydrofolate. 5,10-Methylenetetrahydrofolate + NADP+ <=> 5,10-Methenyltetrahydrofolate + NADPH (R01220, EC 1.5.1.5). Catalysed by methylenetetrahydrofolate dehydrogenase (NADP+) / methenyltetrahydrofolate cyclohydrolase: folD (MGAS15252_1118).
Step 3: 5,10-Methenyltetrahydrofolate <=> 10-Formyltetrahydrofolate. 5,10-Methenyltetrahydrofolate + H2O <=> 10-Formyltetrahydrofolate + H+ (R01655, EC 3.5.4.9). Catalysed by methylenetetrahydrofolate dehydrogenase (NADP+) / methenyltetrahydrofolate cyclohydrolase: folD; methenyltetrahydrofolate cyclohydrolase: MGAS15252_1617.
Step 4: 10-Formyltetrahydrofolate <=> Tetrahydrofolate. Tetrahydrofolate + Formate + ATP <=> ADP + Orthophosphate + 10-Formyltetrahydrofolate (R00943, EC 6.3.4.3). Catalysed by formate--tetrahydrofolate ligase: fhs (MGAS15252_0924), fhs2 (MGAS15252_1618).

Coenzyme A biosynthesis, pantothenate => CoA (module M00120, complete in this genome):
Step 1: Pantothenate <=> D-4'-Phosphopantothenate. ATP + Pantothenate <=> ADP + D-4'-Phosphopantothenate (R03018, EC 2.7.1.33). Catalysed by type I pantothenate kinase: coaA (MGAS15252_0942).
Step 2: D-4'-Phosphopantothenate <=> (R)-4'-Phosphopantothenoyl-L-cysteine. CTP + D-4'-Phosphopantothenate + L-Cysteine <=> CMP + Diphosphate + (R)-4'-Phosphopantothenoyl-L-cysteine (R04231, EC 6.3.2.5). Catalysed by phosphopantothenate---cysteine ligase (CTP): coaB (MGAS15252_0932).
Step 3: (R)-4'-Phosphopantothenoyl-L-cysteine <=> Pantetheine 4'-phosphate. (R)-4'-Phosphopantothenoyl-L-cysteine <=> Pantetheine 4'-phosphate + CO2 (R03269, EC 4.1.1.36). Catalysed by phosphopantothenoylcysteine decarboxylase: coaC (MGAS15252_0933).
Step 4: Pantetheine 4'-phosphate <=> Dephospho-CoA. ATP + Pantetheine 4'-phosphate <=> Diphosphate + Dephospho-CoA (R03035, EC 2.7.7.3). Catalysed by pantetheine-phosphate adenylyltransferase: kdtB (MGAS15252_1149).
Step 5: Dephospho-CoA <=> CoA. ATP + Dephospho-CoA <=> ADP + CoA (R00130, EC 2.7.1.24). Catalysed by dephospho-CoA kinase: coaE (MGAS15252_0438).

Fatty acid biosynthesis, initiation (module M00082, complete in this genome):
Step 1: Acetyl-CoA <=> Malonyl-CoA. ATP + Acetyl-CoA + HCO3- <=> ADP + Orthophosphate + Malonyl-CoA (R00742, EC 6.4.1.2). Catalysed by acetyl-CoA carboxylase, biotin carboxylase subunit: accC (MGAS15252_1332); acetyl-CoA carboxylase carboxyl transferase subunit alpha: accA (MGAS15252_1330); acetyl-CoA carboxylase carboxyl transferase subunit beta: accD (MGAS15252_1331); acetyl-CoA carboxylase biotin carboxyl carrier protein: accB (MGAS15252_1334).
Step 2: Malonyl-CoA <=> Malonyl-[acyl-carrier protein]. Malonyl-CoA + Acyl-carrier protein <=> CoA + Malonyl-[acyl-carrier protein] (R01626, EC 2.3.1.39). Catalysed by [acyl-carrier-protein] S-malonyltransferase: fabD (MGAS15252_1337).
Step 3: From the substrate of step 1: Acetyl-CoA <=> Acetyl-[acyl-carrier protein]. Reaction R01624. No gene is listed for this step.
Step 4: Acetyl-[acyl-carrier protein] + Malonyl-[acyl-carrier protein] <=> Acetoacetyl-[acp]. Reaction R04355 (fabF), as in step 1 of module M00083.
Alternative to steps 3-4: Acetyl-CoA + Malonyl-[acyl-carrier protein] <=> Acetoacetyl-[acp]. Acetyl-CoA + Malonyl-[acyl-carrier protein] <=> Acetoacetyl-[acp] + CoA + CO2 (R10707, EC 2.3.1.180). Catalysed by 3-oxoacyl-[acyl-carrier-protein] synthase III: fabH (MGAS15252_1340).

dTDP-L-Rha biosynthesis, Glc-1P => dTDP-L-Rha (module M00793, complete in this genome):
Step 1: D-Glucose 1-phosphate <=> dTDP-glucose. dTTP + D-Glucose 1-phosphate <=> Diphosphate + dTDP-glucose (R02328, EC 2.7.7.24). Catalysed by glucose-1-phosphate thymidylyltransferase: rfbA (MGAS15252_0763).
Step 2: dTDP-glucose <=> dTDP-4-oxo-6-deoxy-D-glucose. dTDP-glucose <=> dTDP-4-oxo-6-deoxy-D-glucose + H2O (R06513, EC 4.2.1.46). Catalysed by dTDP-glucose 4,6-dehydratase: rfbB (MGAS15252_0765).
Step 3: dTDP-4-oxo-6-deoxy-D-glucose <=> dTDP-4-dehydro-beta-L-rhamnose (R06514, EC 5.1.3.13). Catalysed by dTDP-4-dehydrorhamnose 3,5-epimerase: rfbC (MGAS15252_0764).
Step 4: dTDP-4-dehydro-beta-L-rhamnose <=> dTDP-L-rhamnose. dTDP-L-rhamnose + NADP+ <=> dTDP-4-dehydro-beta-L-rhamnose + NADPH + H+ (R02777, EC 1.1.1.133). Catalysed by dTDP-4-dehydrorhamnose reductase: rmlD (MGAS15252_0630).

C10-C20 isoprenoid biosynthesis, bacteria (module M00364, complete in this genome):
Step 1: Dimethylallyl diphosphate + Isopentenyl diphosphate <=> Geranyl diphosphate. Dimethylallyl diphosphate + Isopentenyl diphosphate <=> Diphosphate + Geranyl diphosphate (R01658, EC 2.5.1.1). Catalysed by geranylgeranyl diphosphate synthase, type II: MGAS15252_1115.
Step 2: Geranyl diphosphate + Isopentenyl diphosphate <=> trans,trans-Farnesyl diphosphate. Geranyl diphosphate + Isopentenyl diphosphate <=> Diphosphate + trans,trans-Farnesyl diphosphate (R02003, EC 2.5.1.10). Catalysed by geranylgeranyl diphosphate synthase, type II: MGAS15252_1115.
Step 3: trans,trans-Farnesyl diphosphate + Isopentenyl diphosphate <=> Geranylgeranyl diphosphate. trans,trans-Farnesyl diphosphate + Isopentenyl diphosphate <=> Diphosphate + Geranylgeranyl diphosphate (R02061, EC 2.5.1.29). Catalysed by geranylgeranyl diphosphate synthase, type II: MGAS15252_1115.

Proline biosynthesis, glutamate => proline (module M00015, complete in this genome):
Step 1: L-Glutamate <=> L-Glutamyl 5-phosphate. ATP + L-Glutamate <=> ADP + L-Glutamyl 5-phosphate (R00239, EC 2.7.2.11). Catalysed by glutamate 5-kinase: proB (MGAS15252_1268).
Step 2: L-Glutamyl 5-phosphate <=> L-Glutamate 5-semialdehyde. L-Glutamate 5-semialdehyde + Orthophosphate + NADP+ <=> L-Glutamyl 5-phosphate + NADPH + H+ (R03313, EC 1.2.1.41). Catalysed by glutamate-5-semialdehyde dehydrogenase: proA (MGAS15252_1267).
Step 3: L-Glutamate 5-semialdehyde <=> (S)-1-Pyrroline-5-carboxylate. L-Glutamate 5-semialdehyde <=> (S)-1-Pyrroline-5-carboxylate + H2O (R03314). Non-enzymatic.
Step 4: (S)-1-Pyrroline-5-carboxylate <=> L-Proline. L-Proline + NADP+ <=> (S)-1-Pyrroline-5-carboxylate + NADPH + H+ (R01251, EC 1.5.1.2). Catalysed by pyrroline-5-carboxylate reductase: proC (MGAS15252_0130).

UDP-Glc biosynthesis, Glc => UDP-Glc (module M00549, complete in this genome):
Step 1: alpha-D-Glucose <=> alpha-D-Glucose 6-phosphate. Reaction R01786 (MGAS15252_1141), as in step 1 of module M00001.
Step 2: alpha-D-Glucose 6-phosphate <=> D-Glucose 1-phosphate. D-Glucose 1-phosphate <=> alpha-D-Glucose 6-phosphate (R00959, EC 5.4.2.2). Catalysed by phosphoglucomutase: pgm (MGAS15252_0935), MGAS15252_1119.
Step 3: D-Glucose 1-phosphate <=> UDP-glucose. UTP + D-Glucose 1-phosphate <=> Diphosphate + UDP-glucose (R00289, EC 2.7.7.9). Catalysed by UTP--glucose-1-phosphate uridylyltransferase: MGAS15252_0220, hasC (MGAS15252_1742).
